Streptococcus_SEED_model (SizheQiu/MetaStLbCom): Fructose and mannose metabolism
Organism: an organism or community that the file does not name
5 reactions and 5 genes.
The model file names no subsystems; reactions are grouped by the subsystem or pathway that their identifiers have in BiGG, VMH, KEGG or MetaCyc, so a group may be only a fragment of its pathway.

- ATP + L-Fucose <=> ADP + H+ + L-Fucose 1-phosphate in the cytosol_0. ATP:6-deoxy-L-galactose 1-phosphotransferase (EC 2.7.1.52), encoded by s1_NODE_61_length_6461_cov_957.200031_3.
- ATP + D-Fructose <=> ADP + H+ + D-fructose-1-phosphate in the cytosol_0. ATP:D-fructose 1-phosphotransferase (EC 2.7.1.3), encoded by s1_NODE_26_length_30442_cov_756.778561_19.
- ATP + D-fructose-1-phosphate <=> ADP + H+ + D-fructose-1,6-bisphosphate in the cytosol_0. ATP:D-fructose-1-phosphate 6-phosphotransferase (EC 2.7.1.56), encoded by (s1_NODE_61_length_6461_cov_957.200031_3 and unknown gene) or s1_NODE_7_length_66682_cov_834.608543_35.
- D-fructose-1-phosphate <=> Glycerone-phosphate + D-Glyceraldehyde in the cytosol_0. D-Fructose 1-phosphate D-glyceraldehyde-3-phosphate-lyase (EC 4.1.2.13), encoded by s1_NODE_69_length_3723_cov_897.852167_4.
- ATP + D-Glyceraldehyde <=> ADP + H+ + Glyceraldehyde3-phosphate in the cytosol_0. ATP:D-glyceraldehyde 3-phosphotransferase (EC 2.7.1.28), encoded by s1_NODE_5_length_70596_cov_905.489057_55.